Nwino SBML fbc format (chaplenf/microBiome-v2.1): genome-scale metabolic model of an organism or community that the file does not name
File Nwino SBML fbc format.xml in the GitHub repository chaplenf/microBiome-v2.1.

The model has 1130 reactions, 1018 metabolites and 578 genes. Metabolites by compartment: cytosol 972, extracellular 45, periplasm 1.
The model file names no subsystems; reactions are grouped by the subsystem or pathway that their identifiers have in BiGG, VMH, KEGG or MetaCyc, so a group may be only a fragment of its pathway.

Subsystems (reactions, genes):
- Reactions with no subsystem: 353, 191
- Transport: 57, 63
- Purine metabolism: 54, 26
- Exchange and demand reactions: 41, 0
- Fatty acid biosynthesis: 38, 9
- Pyrimidine metabolism: 32, 25
- Cysteine and methionine metabolism: 30, 10
- Arginine and proline metabolism: 26, 13
- Glycine, serine and threonine metabolism: 23, 19
- Phenylalanine, tyrosine and tryptophan biosynthesis: 22, 17
- Glycolysis / Gluconeogenesis: 18, 16
- Lipopolysaccharide biosynthesis: 18, 13
- Fatty acid elongation: 18, 5
- Valine, leucine and isoleucine degradation: 17, 14
- Porphyrin and chlorophyll metabolism: 17, 14
- Ubiquinone and other terpenoid-quinone biosynthesis: 16, 8
- Pantothenate and CoA biosynthesis: 15, 8
- Alanine, aspartate and glutamate metabolism: 14, 11
- Valine, leucine and isoleucine biosynthesis: 13, 8
- Glyoxylate and dicarboxylate metabolism: 13, 13
- Terpenoid backbone biosynthesis: 13, 7
- Folate biosynthesis: 13, 8
- One carbon pool by folate: 12, 4
- Histidine metabolism: 12, 13
- Glycerophospholipid metabolism: 12, 3
- Amino sugar and nucleotide sugar metabolism: 11, 11
- Pentose phosphate pathway: 11, 10
- Fatty Acid Degradation: 11, 6
- Vitamin B6 metabolism: 11, 7
- Lysine biosynthesis: 11, 10
- Citrate cycle (TCA cycle): 11, 9
- Riboflavin metabolism: 10, 6
- Nicotinate and nicotinamide metabolism: 10, 9
- Nitrogen metabolism: 10, 5
- Pyruvate metabolism: 9, 6
- Glutathione metabolism: 9, 8
- Thiamine metabolism: 9, 7
- Starch and sucrose metabolism: 8, 3
- Lysine degradation: 7, 4
- Peptidoglycan biosynthesis: 6, 4
- Streptomycin biosynthesis: 6, 6
- Carbon fixation in photosynthetic organisms: 6, 10
- Sulfur metabolism: 5, 4
- beta-Alanine metabolism: 5, 3
- Fructose and mannose metabolism: 5, 3
- Propanoate metabolism: 5, 3
- Biotin metabolism: 4, 4
- Glycerolipid metabolism: 3, 1
- superpathway of chorismate metabolism: 3, 1
- D-Glutamine and D-glutamate metabolism: 3, 3
- Phenylalanine metabolism: 3, 4
- Carotenoid biosynthesis: 3, 3
- Synthesis and degradation of ketone bodies: 3, 4
- Methane metabolism: 2, 4
- Lipid A-core biosynthesis (E. coli K-12): 2, 2
- D-Alanine metabolism: 2, 2
- Pentose and glucuronate interconversions: 2, 3
- glycerol-3-phosphate to cytochrome bo oxidase electron transfer: 2, 1
- Inositol phosphate metabolism: 2, 1
- heptadecane biosynthesis: 1, 0
- ATP biosynthesis: 1, 9
- superpathway of (Kdo)2-lipid A biosynthesis: 1, 1
- Tropane, piperidine and pyridine alkaloid biosynthesis: 1, 0
- aminopropanol phosphate biosynthesis II: 1, 0
- superpathway of phospholipid biosynthesis I (bacteria): 1, 2
- superpathway of histidine, purine, and pyrimidine biosynthesis: 1, 1
- pyruvate fermentation to hexanol (engineered): 1, 2
- (aminomethyl)phosphonate degradation: 1, 1
- L-lysine biosynthesis I: 1, 2
- Carbon fixation pathways in prokaryotes: 1, 4
- L-valine degradation I: 1, 1
- catechol degradation to beta-ketoadipate: 1, 1
- ophiobolin F biosynthesis: 1, 1
- rubber biosynthesis: 1, 1
- aerobic respiration I (cytochrome c): 1, 4
- Cyanoamino acid metabolism: 1, 1
- trehalose biosynthesis I: 1, 1
- Galactose metabolism: 1, 3
- pentose phosphate pathway (oxidative branch) I: 1, 1
- superoxide radicals degradation: 1, 2
- Benzoate degradation: 1, 1
- Taurine and hypotaurine metabolism: 1, 1

Biomass reaction Biomass: 54.613 H2O + 1059.94 ATP + 0.001412 NAD + 3.5e-05 NADH + 0.000265 NADPH + 8.8e-05 NADP + 0.000132 CoA + 0.009925 NH3 + 0.000177 FAD + 0.000177 Pyridoxal phosphate + 0.000177 S-Adenosyl-L-methionine + 0.000221 Acetyl-CoA + 0.272517 L-Glutamate + 0.000177 Heme + 0.634419 Glycine + 0.531953 L-Alanine + 0.165305 GTP + 0.355362 L-Lysine + 0.249625 L-Aspartate + 0.000177 GSH + 0.003308 Sulfate + 0.306309 L-Arginine + 0.102603 CTP + 0.272517 L-Glutamine + 0.223464 L-Serine + 0.000177 TPP + 0.002647 Cu2+ + 0.15915 L-Methionine + 0.110746 UTP + 0.00397 Ca2+ + 0.058864 L-Tryptophan + 0.191852 L-Phenylalanine + 0.142799 L-Tyrosine + 2.5e-05 Malonyl-CoA + 7.8e-05 Succinyl-CoA + 0.094836 L-Cysteine + 0.000177 Tetrahydrofolate + 0.00397 Cl- + 0.466549 L-Leucine + 0.01961 dATP + 0.027803 Putrescine + 0.098106 L-Histidine + 0.228914 L-Proline + 0.249625 L-Asparagine + 0.07401 Glycogen + 0.438207 L-Valine + 0.262706 L-Threonine + 0.000177 10-Formyltetrahydrofolate + 0.148874 K+ + 0.000177 Chorismate + 0.000177 Riboflavin + 0.020248 dGTP + 0.006617 Mg_Mg + 0.005758 Spermidine + 0.300859 L-Isoleucine + 0.000177 5-Methyltetrahydrofolate + 0.020248 dCTP + 0.01961 TTP + 0.000177 Siroheme + 5.5e-05 Bactoprenyl diphosphate + 0.005955 Fe2+ + 0.005955 fe3 + 0.000177 hemeO + 0.000177 2-Demethylmenaquinol 8 + 0.000476 cardiolipin tetrahexadecanoyl + 0.007348 cardiolipin tetraoctadec-11-enoyl + 0.006444 core oligosaccharide lipid A + 0.000177 Menaquinol 8 + 0.007136 phosphatidylethanolamine dihexadecanoyl + 0.11022 phosphatidylethanolamine dioctadec-11-enoyl + 0.001713 Phosphatidylglycerophosphate dihexadecanoyl + 0.026452 Phosphatidylglycerophosphate dioctadec-11-enoyl + 0.000177 Ubiquinone-8 + 0.010292 Peptidoglycan polymer (n subunits) + Protein biosynthesis + DNA replication + RNA transcription => 1059.81 ADP + 1058.8 Phosphate + 0.7498 PPi + 1059.81 H+ + Biomass + 0.07401 glycogen(n-1) + 0.010292 Peptidoglycan polymer (n-1 subunits)